One subsystem of Lactobacillus farciminis strain 8-2 (Tjmoutinho/Lactobacillus), a genome-scale metabolic model of Companilactobacillus farciminis: 20 reactions and 27 genes.
The model file names no subsystems; reactions are grouped by the subsystem or pathway that their identifiers have in BiGG, VMH, KEGG or MetaCyc, so a group may be only a fragment of its pathway.

reaction | equation | compartment | EC | gene rule | PMID
ATP:L-aspartate 4-phosphotransferase | ATP + L-Aspartate <-> ADP + 4-Phospho-L-aspartate | cytosol | 2.7.2.4 | (1612_._31_._peg_._1269 or 1612_._31_._peg_._1270 or 1612_._31_._peg_._550) or 1612_._31_._peg_._1503 | -
L-Aspartate-4-semialdehyde:NADP+ oxidoreductase (phosphorylating) | NADPH + H+ + 4-Phospho-L-aspartate -> NADP + Phosphate + L-Aspartate4-semialdehyde | cytosol | 1.2.1.11 | 1612_._31_._peg_._1262 or 1612_._31_._peg_._1262 | -
L-Homoserine:NAD+ oxidoreductase | NAD + L-Homoserine <-> NADH + H+ + L-Aspartate4-semialdehyde | cytosol | 1.1.1.3 | 1612_._31_._peg_._549 or 1612_._31_._peg_._549 | -
L-Homoserine:NADP+ oxidoreductase | NADP + L-Homoserine <-> NADPH + H+ + L-Aspartate4-semialdehyde | cytosol | 1.1.1.3 | 1612_._31_._peg_._549 or 1612_._31_._peg_._549 | -
ATP:(R)-glycerate 3-phosphotransferase | ATP + Glycerate <-> ADP + H+ + 3-Phosphoglycerate | cytosol | 2.7.1.31 | 1612_._31_._peg_._182 | -
3-Phospho-D-glycerate:NAD+ 2-oxidoreductase | NAD + 3-Phosphoglycerate <-> NADH + H+ + 3-Phosphonooxypyruvate | cytosol | 1.1.1.95 | 1612_._31_._peg_._1359 or 1612_._31_._peg_._379 or 1612_._31_._peg_._380 | -
3-Phosphoserine:2-oxoglutarate aminotransferase | 2-Oxoglutarate + phosphoserine <-> L-Glutamate + 3-Phosphonooxypyruvate | cytosol | 2.6.1.52 | 1612_._31_._peg_._377 or 1612_._31_._peg_._378 | -
D-Glycerate:NADP+ 2-oxidoreductase | NADP + Glycerate <-> NADPH + H+ + Hydroxypyruvate | cytosol | 1.1.1.79, 1.1.1.81 | 1612_._31_._peg_._759 or 1612_._31_._peg_._759 | -
D-Glycerate:NAD+ 2-oxidoreductase | NAD + Glycerate <-> NADH + H+ + Hydroxypyruvate | cytosol | 1.1.1.26, 1.1.1.29, 1.1.1.81 | 1612_._31_._peg_._759 or 1612_._31_._peg_._759 or 1612_._31_._peg_._759 | -
ATP:L-homoserine O-phosphotransferase | ATP + L-Homoserine <-> ADP + H+ + O-Phospho-L-homoserine | cytosol | 2.7.1.39 | 1612_._31_._peg_._546 | -
O-phospho-L-homoserine phosphate-lyase (adding water;L-threonine-forming) | H2O + O-Phospho-L-homoserine -> Phosphate + L-Threonine | cytosol | 4.2.3.1, 4.2.99.2 | 1612_._31_._peg_._548 | -
L-threonine ammonia-lyase (2-oxobutanoate-forming) | L-Threonine -> NH3 + 2-Oxobutyrate | cytosol | 4.3.1.19 | 1612_._31_._peg_._1650 | -
O-phospho-L-serine phosphohydrolase | H2O + phosphoserine -> Phosphate + L-Serine | cytosol | 3.1.3.3 | 1612_._31_._peg_._209 | -
L-serine ammonia-lyase | L-Serine -> NH3 + Pyruvate | cytosol | 4.2.1.13, 4.3.1.17, 4.3.1.19 | 1612_._31_._peg_._1654 and 1612_._31_._peg_._1655 | -
5,10-Methylenetetrahydrofolate:glycine hydroxymethyltransferase | H2O + Glycine + 5-10-Methylenetetrahydrofolate <-> L-Serine + Tetrahydrofolate | cytosol | 2.1.2.1 | 1612_._31_._peg_._1553 | -
L-serine hydro-lyase (adding hydrogen sulfide, L-cysteine-forming) | L-Serine + H+ + H2S <-> H2O + L-Cysteine | cytosol | 4.2.1.22 | 1612_._31_._peg_._1498 | -
S-aminomethyldihydrolipoylprotein:(6S)-tetrahydrofolate aminomethyltransferase (ammonia-forming) | Tetrahydrofolate + S-Aminomethyldihydrolipoylprotein -> NH3 + 5-10-Methylenetetrahydrofolate + Dihydrolipolprotein | cytosol | 2.1.2.10 | 1612_._31_._peg_._392 | -
rxn12191 | NADP + Choline <-> NADPH + H+ + Betaine aldehyde | cytosol | 1.1.1.-, 1.1.1.1 | 1612_._31_._peg_._138 or 1612_._31_._peg_._1601 or 1612_._31_._peg_._1851 or 1612_._31_._peg_._729 | -
choline dehydrogenase | NAD + Choline <-> NADH + H+ + Betaine aldehyde | cytosol | 1.1.1.1 | 1612_._31_._peg_._138 or 1612_._31_._peg_._1601 or 1612_._31_._peg_._1851 or 1612_._31_._peg_._729 | -
L-cystathionine cysteine-lyase (deaminating; 2-oxobutanoate-forming) | H2O + Cystathionine -> NH3 + L-Cysteine + 2-Oxobutyrate | cytosol | 4.4.1.1 | 1612_._31_._peg_._642 | -

Genes: 1612_._31_._peg_._1654, 1612_._31_._peg_._1655, 1612_._31_._peg_._1269, 1612_._31_._peg_._1270, 1612_._31_._peg_._550, 1612_._31_._peg_._1503, 1612_._31_._peg_._182, 1612_._31_._peg_._1553, 1612_._31_._peg_._549, 1612_._31_._peg_._1262, 1612_._31_._peg_._1650, 1612_._31_._peg_._759, 1612_._31_._peg_._546, 1612_._31_._peg_._209, 1612_._31_._peg_._138, 1612_._31_._peg_._1601, 1612_._31_._peg_._1851, 1612_._31_._peg_._729, 1612_._31_._peg_._548, 1612_._31_._peg_._1498, 1612_._31_._peg_._1359, 1612_._31_._peg_._379, 1612_._31_._peg_._380, 1612_._31_._peg_._392, 1612_._31_._peg_._642, 1612_._31_._peg_._377, 1612_._31_._peg_._378

Subsystem: Glycine, serine and threonine metabolism